AGORA2 Staphylococcus aureus subsp aureus 333: Glycerophospholipid metabolism (part 1 of 2)
Organism: Staphylococcus aureus subsp aureus 333
160 reactions and 21 genes.

reaction | equation | compartment | EC | gene rule | PMID
AIHPDCOATA: 14-methyl-hexa-decanoyl-ACP[acyl-carrier-protein] transferase | 14-methyl-hexa-decanoyl-ACP + Coenzyme A <=> acyl carrier protein + fa12coa,Anteiso-C17:0 CoA Anteisoheptadecanoyl-CoA | cytosol | 2.3.1.180 | B704_RS0102945 | -
2MBCOATA: 2-methylbutanoyl-CoA[acyl-carrier-protein] transferase | 2-methylbutanoyl-CoA(4-) + acyl carrier protein <=> 2-methylbutanoyl-ACP,2-methylbutyryl-ACP + Coenzyme A | cytosol | 2.3.1.180 | B704_RS0102945 | -
AIPDCOATA: 12-methyl-tetra-decanoyl-ACP[acyl-carrier-protein] transferase | 12-methyl-tetra-decanoyl-ACP + Coenzyme A <=> acyl carrier protein + fa4coa,Anteiso-C15:0 CoA Anteisopentadecanoyl-CoA | cytosol | 2.3.1.180 | B704_RS0102945 | -
IBCOATA: 2-methylpropionyl-CoA[acyl-carrier-protein] transferase | acyl carrier protein + isobutyryl-CoA(4-) <=> 2-methylpropionyl-ACP,isobutyryl-ACP + Coenzyme A | cytosol | 2.3.1.180 | B704_RS0102945 | -
IHDCOATA: 14-methyl-pentadecanoyl-ACP[acyl-carrier-protein] transferase | 14-methyl-pentadecanoyl-ACP + Coenzyme A <=> acyl carrier protein + fa6coa,Iso-C16:0 CoA Isohexadecanoyl-CoA | cytosol | 2.3.1.180 | B704_RS0102945 | -
IHPDCOATA: 15-methyl-hexa-decanoyl-ACP[acyl-carrier-protein] transferase | 15-methyl-hexa-decanoyl-ACP + Coenzyme A <=> acyl carrier protein + fa11coa, Iso-C17:0 CoA Isoheptadecanoyl-CoA | cytosol | 2.3.1.180 | B704_RS0102945 | -
IPDCOATA: 13-methyl-tetra-decanoyl-ACP[acyl-carrier-protein] transferase | 13-methyl-tetra-decanoyl-ACP + Coenzyme A <=> acyl carrier protein + fa3coa,Iso-C15:0 CoA Isopentadecanoyl-CoA | cytosol | 2.3.1.180 | B704_RS0102945 | -
ITDCOATA: 12-methyl-tridecanoyl-ACP[acyl-carrier-protein] transferase | 12-methyl-tridecanoyl-ACP + Coenzyme A <=> acyl carrier protein + fa1coa,Iso-C14:0 CoA Isotetradecanoyl-CoA | cytosol | 2.3.1.180 | B704_RS0102945 | -
IVCOATA: 3-methylbutanoyl-CoA[acyl-carrier-protein] transferase | acyl carrier protein + Isovaleryl-CoA <=> 3-methylbutanoyl-ACP,isovaleryl-ACP + Coenzyme A | cytosol | 2.3.1.180 | B704_RS0102945 | -
PMTCOATA: hexadecanoyl-ACP[acyl-carrier-protein] transferase | Coenzyme A + Palmitoyl-ACP (n-C16:0ACP) <=> acyl carrier protein + Palmitoyl-CoA (n-C16:0CoA) | cytosol | 2.3.1.180 | B704_RS0102945 | -
STCOATA: stearyl-ACP[acyl-carrier-protein] transferase | Coenzyme A + Octadecanoyl-ACP (n-C18:0ACP) <=> acyl carrier protein + Stearoyl-CoA (n-C18:0CoA) | cytosol | 2.3.1.180 | B704_RS0102945 | -
TDCOATA: tetradecanoyl-ACP[acyl-carrier-protein] transferase | Coenzyme A + Myristoyl-ACP (n-C14:0ACP) <=> acyl carrier protein + Tetradecanoyl-CoA (n-C14:0CoA) | cytosol | 2.3.1.180 | B704_RS0102945 | -
ACOAAGPAT140: myristoyl-1-acylglycerol-3-phosphate O-acyltransferase | 1-tetradecanoyl-sn-glycerol 3-phosphate + Tetradecanoyl-CoA (n-C14:0CoA) => Coenzyme A + 1,2-ditetradecanoyl-sn-glycerol 3-phosphate | cytosol | 2.3.1.51 | B704_RS0111740 | -
DASYN140: CDP-diacylglycerol synthetase (n-C14:0) | CTP + proton + 1,2-ditetradecanoyl-sn-glycerol 3-phosphate => CDP-1,2-ditetradecanoylglycerol + Diphosphate | cytosol | 2.7.7.41 | B704_RS0103115 | -
PGSA140: Phosphatidylglycerol synthase (n-C14:0) | CDP-1,2-ditetradecanoylglycerol + Glycerol 3-phosphate => CMP + proton + Phosphatidylglycerophosphate (ditetradecanoyl, n-C14:0) | cytosol | 2.7.8.5 | B704_RS0103225 | -
ACOAAGPAT180: stearoyl-1-acylglycerol-3-phosphate O-acyltransferase | 1-octadecanoyl-sn-glycerol 3-phosphate + Stearoyl-CoA (n-C18:0CoA) => Coenzyme A + 1,2-dioctadecanoyl-sn-glycerol 3-phosphate | cytosol | 2.3.1.51 | B704_RS0111740 | -
DASYN180: CDP-diacylglycerol synthetase (n-C18:0) | CTP + proton + 1,2-dioctadecanoyl-sn-glycerol 3-phosphate => CDP-1,2-dioctadecanoylglycerol + Diphosphate | cytosol | 2.7.7.41 | B704_RS0103115 | -
PGSA180: Phosphatidylglycerol synthase (n-C18:0) | CDP-1,2-dioctadecanoylglycerol + Glycerol 3-phosphate => CMP + proton + Phosphatidylglycerophosphate (dioctadecanoyl, n-C18:0) | cytosol | 2.7.8.5 | B704_RS0103225 | -
PGPP180: phosphatidylglycerol phosphate phosphatase (n-C18:0) | Water + Phosphatidylglycerophosphate (dioctadecanoyl, n-C18:0) => Phosphatidylglycerol (dioctadecanoyl, n-C18:0) + hydrogenphosphate | cytosol | 3.1.3.27 | - | -
CLPNS180: stearoyl-cardiolipin synthase | 2 Phosphatidylglycerol (dioctadecanoyl, n-C18:0) <=> cardiolipin (tetraoctadecanoyl, n-C18:0) + Glycerol | cytosol | 2.7.8.- | B704_RS0113935 or B704_RS0103460 | -
CLPNS140: myristoyl-cardiolipin synthase | 2 Phosphatidylglycerol (ditetradecanoyl, n-C14:0) <=> cardiolipin (tetratetradecanoyl, n-C14:0) + Glycerol | cytosol | 2.7.8.- | B704_RS0103460 or B704_RS0113935 | -
CLPNS160: palmitoyl-cardiolipin synthase | 2 Phosphatidylglycerol (dihexadecanoyl, n-C16:0) <=> cardiolipin (tetrahexadecanoyl, n-C16:0) + Glycerol | cytosol | 2.7.8.- | B704_RS0113935 or B704_RS0103460 | -
CLPNSAI15: anteisopentadecanoyl-cardiolipin synthase | 2 Phosphatidylglycerol (12-methyl-tetradecanoyl, anteiso-C15) <=> cardiolipin (12-methyl-tetradecanoyl, anteiso-C15) + Glycerol | cytosol | 2.7.8.- | B704_RS0113935 or B704_RS0103460 | -
CLPNSAI17: anteisoheptadecanoyl-cardiolipin synthase | 2 Phosphatidylglycerol (14-methyl-hexadecanoyl, anteiso-C17) <=> cardiolipin (14-methyl-hexadecanoyl, anteiso-C17) + Glycerol | cytosol | 2.7.8.- | B704_RS0113935 or B704_RS0103460 | -
CLPNSI14: isotetradecanoyl-cardiolipin synthase | 2 Phosphatidylglycerol (12-methyltridecanoyl, iso-C14) <=> cardiolipin (12-methyl-tridecanoyl, iso-C14) + Glycerol | cytosol | 2.7.8.- | B704_RS0103460 or B704_RS0113935 | -
CLPNSI15: isopentadecanoyl-cardiolipin synthase | 2 Phosphatidylglycerol (13-methyltetradecanoyl, iso-C15) <=> cardiolipin (13-methyl-tetradecanoyl, iso-C15) + Glycerol | cytosol | 2.7.8.- | B704_RS0113935 or B704_RS0103460 | -
CLPNSI16: isohexadecanoyl-cardiolipin synthase | 2 Phosphatidylglycerol (14-methylpentadecanoyl, iso-C16) <=> cardiolipin (14-methyl-pentadecanoyl, iso-C16) + Glycerol | cytosol | 2.7.8.- | B704_RS0103460 or B704_RS0113935 | -
CLPNSI17: isoheptadecanoyl-cardiolipin synthase | 2 Phosphatidylglycerol (15-methyl-hexadecanoyl, iso-C17) <=> cardiolipin (15-methyl-hexadecanoyl, iso-C17) + Glycerol | cytosol | 2.7.8.- | B704_RS0103460 or B704_RS0113935 | -
GLYK: Glycerol Kinase | ATP + Glycerol => ADP + Glycerol 3-phosphate + proton | cytosol | 2.7.1.30 | B704_RS0103305 | -
G3PAT120: glycerol-3-phosphate acyltransferase (C12:0) | Dodecanoyl-ACP (n-C12:0ACP) + Glycerol 3-phosphate => 1-acyl-sn-glycerol 3-phosphate(2-) + acyl carrier protein | cytosol | 2.3.1.15 | B704_RS0102940 and B704_RS0103650 | -
AGPAT120: 1-tetradecanoyl-sn-glycerol 3-phosphate O-acyltransferase (n-C12:0) | 1-acyl-sn-glycerol 3-phosphate(2-) + Dodecanoyl-ACP (n-C12:0ACP) => acyl carrier protein + 1,2-didodecanoyl-sn-glycerol 3-phosphate | cytosol | 2.3.1.51 | B704_RS0111740 | -
DASYN120: CDP-diacylglycerol synthetase (n-C12:0) | CTP + proton + 1,2-didodecanoyl-sn-glycerol 3-phosphate => CDP-1,2-didodecanoylglycerol + Diphosphate | cytosol | 2.7.7.41 | B704_RS0103115 | -
PGSA120: Phosphatidylglycerol synthase (n-C12:0) | CDP-1,2-didodecanoylglycerol + Glycerol 3-phosphate => CMP + proton + Phosphatidylglycerophosphate (didodecanoyl, n-C12:0) | cytosol | 2.7.8.5 | B704_RS0103225 | -
LPLIPAL1A120: Lysophospholipase L1 (2-acylglycerophosphotidate, n-C12:0) | 1-acyl-sn-glycerol 3-phosphate(2-) + Water => laurate + Glycerol 3-phosphate + proton | cytosol | 3.1.1.5 | B704_RS0112325 | -
G3PAT140: glycerol-3-phosphate acyltransferase (C14:0) | Glycerol 3-phosphate + Myristoyl-ACP (n-C14:0ACP) => 1-tetradecanoyl-sn-glycerol 3-phosphate + acyl carrier protein | cytosol | 2.3.1.15 | B704_RS0102940 and B704_RS0103650 | -
AGPAT140: 1-tetradecanoyl-sn-glycerol 3-phosphate O-acyltransferase (n-C14:0) | 1-tetradecanoyl-sn-glycerol 3-phosphate + Myristoyl-ACP (n-C14:0ACP) => acyl carrier protein + 1,2-ditetradecanoyl-sn-glycerol 3-phosphate | cytosol | 2.3.1.51 | B704_RS0111740 | -
LPLIPAL1A140: Lysophospholipase L1 (2-acylglycerophosphotidate, n-C14:0) | 1-tetradecanoyl-sn-glycerol 3-phosphate + Water => Glycerol 3-phosphate + proton + tetradecanoate (n-C14:0) | cytosol | 3.1.1.5 | B704_RS0112325 | -
G3PAT141: glycerol-3-phosphate acyltransferase (C14:1) | Glycerol 3-phosphate + cis-tetradec-7-enoyl-[acyl-carrier protein] (n-C14:1) => 1-tetradec-7-enoyl-sn-glycerol 3-phosphate + acyl carrier protein | cytosol | 2.3.1.15 | B704_RS0102940 and B704_RS0103650 | -
AGPAT141: 1-tetradec-7-enoyl-sn-glycerol 3-phosphate O-acyltransferase (n-C14:1) | 1-tetradec-7-enoyl-sn-glycerol 3-phosphate + cis-tetradec-7-enoyl-[acyl-carrier protein] (n-C14:1) => acyl carrier protein + 1,2-ditetradec-7-enoyl-sn-glycerol 3-phosphate | cytosol | 2.3.1.51 | B704_RS0111740 | -
DASYN141: CDP-diacylglycerol synthetase (n-C14:1) | CTP + proton + 1,2-ditetradec-7-enoyl-sn-glycerol 3-phosphate => CDP-1,2-ditetradec-7-enoylglycerol + Diphosphate | cytosol | 2.7.7.41 | B704_RS0103115 | -
PGSA141: Phosphatidylglycerol synthase (n-C14:1) | CDP-1,2-ditetradec-7-enoylglycerol + Glycerol 3-phosphate => CMP + proton + Phosphatidylglycerophosphate (ditetradec-7-enoyl, n-C14:1) | cytosol | 2.7.8.5 | B704_RS0103225 | -
LPLIPAL1A141: Lysophospholipase L1 (2-acylglycerophosphotidate, n-C14:1) | 1-tetradec-7-enoyl-sn-glycerol 3-phosphate + Water => Glycerol 3-phosphate + proton + tetradecenoate (n-C14:1) | cytosol | 3.1.1.5 | B704_RS0112325 | -
G3PAT160: glycerol-3-phosphate acyltransferase (C16:0) | Glycerol 3-phosphate + Palmitoyl-ACP (n-C16:0ACP) => 1-hexadecanoyl-sn-glycerol 3-phosphate + acyl carrier protein | cytosol | 2.3.1.15 | B704_RS0102940 and B704_RS0103650 | -
ACOAAGPAT160: palmitoyl-1-acylglycerol-3-phosphate O-acyltransferase | 1-hexadecanoyl-sn-glycerol 3-phosphate + Palmitoyl-CoA (n-C16:0CoA) => Coenzyme A + 1,2-dihexadecanoyl-sn-glycerol 3-phosphate | cytosol | 2.3.1.51 | B704_RS0111740 | -
DASYN160: CDP-diacylglycerol synthetase (n-C16:0) | CTP + proton + 1,2-dihexadecanoyl-sn-glycerol 3-phosphate => CDP-1,2-dihexadecanoylglycerol + Diphosphate | cytosol | 2.7.7.41 | B704_RS0103115 | -
PGSA160: Phosphatidylglycerol synthase (n-C16:0) | CDP-1,2-dihexadecanoylglycerol + Glycerol 3-phosphate => CMP + proton + Phosphatidylglycerophosphate (dihexadecanoyl, n-C16:0) | cytosol | 2.7.8.5 | B704_RS0103225 | -
AGPAT160: 1-hexadecanoyl-sn-glycerol 3-phosphate O-acyltransferase (n-C16:0) | 1-hexadecanoyl-sn-glycerol 3-phosphate + Palmitoyl-ACP (n-C16:0ACP) => acyl carrier protein + 1,2-dihexadecanoyl-sn-glycerol 3-phosphate | cytosol | 2.3.1.51 | B704_RS0111740 | -
LPLIPAL1A160: Lysophospholipase L1 (2-acylglycerophosphotidate, n-C16:0) | 1-hexadecanoyl-sn-glycerol 3-phosphate + Water => Glycerol 3-phosphate + proton + Hexadecanoate (n-C16:0) | cytosol | 3.1.1.5 | B704_RS0112325 | -
G3PAT161: glycerol-3-phosphate acyltransferase (C16:1) | Glycerol 3-phosphate + cis-hexadec-9-enoyl-[acyl-carrier protein] (n-C16:1) => 1-hexadec-9-enoyl-sn-glycerol 3-phosphate + acyl carrier protein | cytosol | 2.3.1.15 | B704_RS0102940 and B704_RS0103650 | -
AGPAT161: 1-hexadec-7-enoyl-sn-glycerol 3-phosphate O-acyltransferase (n-C16:1) | 1-hexadec-9-enoyl-sn-glycerol 3-phosphate + cis-hexadec-9-enoyl-[acyl-carrier protein] (n-C16:1) => acyl carrier protein + 1,2-dihexadec-9-enoyl-sn-glycerol 3-phosphate | cytosol | 2.3.1.51 | B704_RS0111740 | -
DASYN161: CDP-diacylglycerol synthetase (n-C16:1) | CTP + proton + 1,2-dihexadec-9-enoyl-sn-glycerol 3-phosphate => CDP-1,2-dihexadec-9-enoylglycerol + Diphosphate | cytosol | 2.7.7.41 | B704_RS0103115 | -
PGSA161: Phosphatidylglycerol synthase (n-C16:1) | CDP-1,2-dihexadec-9-enoylglycerol + Glycerol 3-phosphate => CMP + proton + Phosphatidylglycerophosphate (dihexadec-9-enoyl, n-C16:1) | cytosol | 2.7.8.5 | B704_RS0103225 | -
LPLIPAL1A161: Lysophospholipase L1 (2-acylglycerophosphotidate, n-C16:1) | 1-hexadec-9-enoyl-sn-glycerol 3-phosphate + Water => Glycerol 3-phosphate + proton + Hexadecenoate (n-C16:1) | cytosol | 3.1.1.5 | B704_RS0112325 | -
G3PAT180: glycerol-3-phosphate acyltransferase (C18:0) | Glycerol 3-phosphate + Octadecanoyl-ACP (n-C18:0ACP) => 1-octadecanoyl-sn-glycerol 3-phosphate + acyl carrier protein | cytosol | 2.3.1.15 | B704_RS0102940 and B704_RS0103650 | -
AGPAT180: 1-octadecanoyl-sn-glycerol 3-phosphate O-acyltransferase (n-C18:0) | 1-octadecanoyl-sn-glycerol 3-phosphate + Octadecanoyl-ACP (n-C18:0ACP) => acyl carrier protein + 1,2-dioctadecanoyl-sn-glycerol 3-phosphate | cytosol | 2.3.1.51 | B704_RS0111740 | -
PAPA180: Phosphatidate phosphatase (n-C18:0) | Water + 1,2-dioctadecanoyl-sn-glycerol 3-phosphate => 1,2-Diacyl-sn-glycerol (dioctadecanoyl, n-C18:0) + hydrogenphosphate | cytosol | 3.1.3.4 | - | -
DAGK180: diacylglycerol kinase (n-C18:0) | 1,2-Diacyl-sn-glycerol (dioctadecanoyl, n-C18:0) + ATP => ADP + proton + 1,2-dioctadecanoyl-sn-glycerol 3-phosphate | cytosol | 2.7.1.107 | B704_RS0107030 | -
LPLIPAL1A180: Lysophospholipase L1 (2-acylglycerophosphotidate, n-C18:0) | 1-octadecanoyl-sn-glycerol 3-phosphate + Water => Glycerol 3-phosphate + proton + octadecanoate (n-C18:0) | cytosol | 3.1.1.5 | B704_RS0112325 | -
G3PAT181: glycerol-3-phosphate acyltransferase (C18:1) | Glycerol 3-phosphate + cis-octadec-11-enoyl-[acyl-carrier protein] (n-C18:1) => 1-octadec-11-enoyl-sn-glycerol 3-phosphate + acyl carrier protein | cytosol | 2.3.1.15 | B704_RS0103650 and B704_RS0102940 | -
AGPAT181: 1-octadec-7-enoyl-sn-glycerol 3-phosphate O-acyltransferase (n-C18:1) | 1-octadec-11-enoyl-sn-glycerol 3-phosphate + cis-octadec-11-enoyl-[acyl-carrier protein] (n-C18:1) => acyl carrier protein + 1,2-dioctadec-11-enoyl-sn-glycerol 3-phosphate | cytosol | 2.3.1.51 | B704_RS0111740 | -
DASYN181: CDP-diacylglycerol synthetase (n-C18:1) | CTP + proton + 1,2-dioctadec-11-enoyl-sn-glycerol 3-phosphate => CDP-1,2-dioctadec-11-enoylglycerol + Diphosphate | cytosol | 2.7.7.41 | B704_RS0103115 | -
PGSA181: Phosphatidylglycerol synthase (n-C18:1) | CDP-1,2-dioctadec-11-enoylglycerol + Glycerol 3-phosphate => CMP + proton + Phosphatidylglycerophosphate (dioctadec-11-enoyl, n-C18:1) | cytosol | 2.7.8.5 | B704_RS0103225 | -
LPLIPAL1A181: Lysophospholipase L1 (2-acylglycerophosphotidate, n-C18:1) | 1-octadec-11-enoyl-sn-glycerol 3-phosphate + Water => Glycerol 3-phosphate + proton + octadecenoate (n-C18:1) | cytosol | 3.1.1.5 | B704_RS0112325 | -
G3PATAI15: anteisopentadecanoyl-glycerol-3-phosphate O-acyltransferase | fa4coa,Anteiso-C15:0 CoA Anteisopentadecanoyl-CoA + Glycerol 3-phosphate + proton => 1-anteisopentadecanoyl-sn-glycerol 3-phosphate (12-methyl-tetradecanoyl, anteiso-C15) + Coenzyme A | cytosol | 2.3.1.15 | B704_RS0102940 and B704_RS0103650 | -
ACOAAGPATAI15: anteisopentadecanoyl-1-acylglycerol-3-phosphate O-acyltransferase | 1-anteisopentadecanoyl-sn-glycerol 3-phosphate (12-methyl-tetradecanoyl, anteiso-C15) + fa4coa,Anteiso-C15:0 CoA Anteisopentadecanoyl-CoA => Coenzyme A + proton + 1,2-dianteisopentadecanoyl-sn-glycerol 3-phosphate (12-methyl-tetradecanoyl, anteiso-C15) | cytosol | 2.3.1.51 | B704_RS0111740 | -
DASYNAI15: anteisopentadecanoyl-phosphatidate cytidylyltransferase | CTP + proton + 1,2-dianteisopentadecanoyl-sn-glycerol 3-phosphate (12-methyl-tetradecanoyl, anteiso-C15) => CDP-1,2-dianteisopentadecanoylglycerol (12-methyl-tetradecanoyl, anteiso-C15) + Diphosphate | cytosol | 2.7.7.41 | B704_RS0103115 | -
PGSAAI15: anteisopentadecanoyl-CDPdiacylglycerolsn-glycerol-3-phosphate 3-phosphatidyltransferase | CDP-1,2-dianteisopentadecanoylglycerol (12-methyl-tetradecanoyl, anteiso-C15) + Glycerol 3-phosphate => CMP + proton + Phosphatidylglycerophosphate (12-methyl-tetradecanoyl, anteiso-C15) | cytosol | 2.7.8.5 | B704_RS0103225 | -
G3PATAI17: anteisoheptadecanoyl-glycerol-3-phosphate O-acyltransferase | fa12coa,Anteiso-C17:0 CoA Anteisoheptadecanoyl-CoA + Glycerol 3-phosphate => 1-anteisoheptadecanoyl-sn-glycerol 3-phosphate (14-methyl-hexadecanoyl, anteiso-C17) + Coenzyme A | cytosol | 2.3.1.15 | B704_RS0102940 and B704_RS0103650 | -
ACOAAGPATAI17: anteisoheptadecanoyl-1-acylglycerol-3-phosphate O-acyltransferase | 1-anteisoheptadecanoyl-sn-glycerol 3-phosphate (14-methyl-hexadecanoyl, anteiso-C17) + fa12coa,Anteiso-C17:0 CoA Anteisoheptadecanoyl-CoA => Coenzyme A + 1,2-dianteisoheptadecanoyl-sn-glycerol 3-phosphate (14-methyl-hexadecanoyl, anteiso-C17) | cytosol | 2.3.1.51 | B704_RS0111740 | -
DASYNAI17: anteisoheptadecanoyl-phosphatidate cytidylyltransferase | CTP + proton + 1,2-dianteisoheptadecanoyl-sn-glycerol 3-phosphate (14-methyl-hexadecanoyl, anteiso-C17) => CDP-1,2-dianteisoheptadecanoylglycerol (14-methyl-hexadecanoyl, anteiso-C17) + Diphosphate | cytosol | 2.7.7.41 | B704_RS0103115 | -
PGSAAI17: anteisoheptadecanoyl-CDPdiacylglycerolsn-glycerol-3-phosphate 3-phosphatidyltransferase | CDP-1,2-dianteisoheptadecanoylglycerol (14-methyl-hexadecanoyl, anteiso-C17) + Glycerol 3-phosphate => CMP + proton + Phosphatidylglycerophosphate (14-methyl-hexadecanoyl, anteiso-C17) | cytosol | 2.7.8.5 | B704_RS0103225 | -
PGPPAI17: anteisoheptadecanoyl-Phosphatidylglycerophosphate phosphohydrolase | Water + Phosphatidylglycerophosphate (14-methyl-hexadecanoyl, anteiso-C17) => Phosphatidylglycerol (14-methyl-hexadecanoyl, anteiso-C17) + hydrogenphosphate | cytosol | 3.1.3.27 | - | -
PSSAAI17: anteisoheptadecanoyl-CDPdiacylglycerol-serine O-phosphatidyltransferase | CDP-1,2-dianteisoheptadecanoylglycerol (14-methyl-hexadecanoyl, anteiso-C17) + L-serine => CMP + proton + Phosphatidylserine (14-methyl-hexadecanoyl, anteiso-C17) | cytosol | 2.7.8.8 | - | -
PSDAI17: anteisoheptadecanoyl-phosphatidylserine decarboxylase | proton + Phosphatidylserine (14-methyl-hexadecanoyl, anteiso-C17) => Carbon dioxide + Phosphatidylethanolamine (14-methyl-hexadecanoyl, anteiso-C17) | cytosol | 4.1.1.65 | - | -
PAAI17P: anteisoheptadecanoyl-phosphatidic acid phosphatase | Water + 1,2-dianteisoheptadecanoyl-sn-glycerol 3-phosphate (14-methyl-hexadecanoyl, anteiso-C17) => 1,2-Dianteisoheptadecanoyl-sn-glycerol + hydrogenphosphate | cytosol | 3.1.3.4 | - | -
AIHDUDPMG: anteisoheptadecanoyl-UDP-glucosyltransferase (monoglucosyl) | 1,2-Dianteisoheptadecanoyl-sn-glycerol + UDPglucose <=> proton + Monoglucosyl-1,2 dianteisoheptadecanoylglycerol + UDP | cytosol | - | B704_RS0101800 | -
AIHDUPDG: anteisoheptadecanoyl-UDP-glucosyltransferase (diglucosyl) | Monoglucosyl-1,2 dianteisoheptadecanoylglycerol + UDPglucose <=> Diglucosyl-1,2 dianteisoheptadecanoylglycerol + proton + UDP | cytosol | - | B704_RS0101800 | -
IAHDGK: anteisoheptadecanoyl-Diacylglycerol kinase | 1,2-Dianteisoheptadecanoyl-sn-glycerol + ATP => ADP + proton + 1,2-dianteisoheptadecanoyl-sn-glycerol 3-phosphate (14-methyl-hexadecanoyl, anteiso-C17) | cytosol | 2.7.1.107 | B704_RS0107030 | -
G3PATI14: isotetradecanoyl-glycerol-3-phosphate O-acyltransferase | Glycerol 3-phosphate + proton + fa1coa,Iso-C14:0 CoA Isotetradecanoyl-CoA => 1-isotetradecanoyl-sn-glycerol 3-phosphate (12-methyl-tridecanoyl, iso-C14) + Coenzyme A | cytosol | 2.3.1.15 | B704_RS0102940 and B704_RS0103650 | -
ACOAAGPATI14: isotetradecanoyl-1-acylglycerol-3-phosphate O-acyltransferase | 1-isotetradecanoyl-sn-glycerol 3-phosphate (12-methyl-tridecanoyl, iso-C14) + fa1coa,Iso-C14:0 CoA Isotetradecanoyl-CoA => Coenzyme A + proton + 1,2-diisotetradecanoyl-sn-glycerol 3-phosphate (12-methyl-tridecanoyl, iso-C14) | cytosol | 2.3.1.51 | B704_RS0111740 | -
DASYNI14: isotetradecanoyl-phosphatidate cytidylyltransferase | CTP + proton + 1,2-diisotetradecanoyl-sn-glycerol 3-phosphate (12-methyl-tridecanoyl, iso-C14) => CDP-1,2-diisotetradecanoylglycerol (12-methyl-tridecanoyl, iso-C14) + Diphosphate | cytosol | 2.7.7.41 | B704_RS0103115 | -